Cardiolipin Biosynthesis CL(14:0/i-15:0/i-17:0/i-22:0) (SMP0277900)

Organism: Mus musculus
Category: Metabolite Pathway / Metabolic

Summary
Cardiolipin (CL) is an important component of the inner mitochondrial membrane where it constitutes about 20% of the total lipid composition. It is essential for the optimal function of numerous enzymes that are involved in mitochondrial energy metabolism (Wikipedia). Cardiolipin biosynthesis occurs mainly in the mitochondria, but there also exists an alternative synthesis route for CDP-diacylglycerol that takes place in the endoplasmic reticulum. This second route may supplement this pathway. All membrane-localized enzymes are coloured dark green in the image. First, dihydroxyacetone phosphate (or glycerone phosphate) from glycolysis is used by the cytosolic enzyme glycerol-3-phosphate dehydrogenase [NAD(+)] to synthesize sn-glycerol 3-phosphate. Second, the mitochondrial outer membrane enzyme glycerol-3-phosphate acyltransferase esterifies an acyl-group to the sn-1 position of sn-glycerol 3-phosphate to form 1-acyl-sn-glycerol 3-phosphate (lysophosphatidic acid or LPA). Third, the enzyme 1-acyl-sn-glycerol-3-phosphate acyltransferase converts LPA into phosphatidic acid (PA or 1,2-diacyl-sn-glycerol 3-phosphate) by esterifying an acyl-group to the sn-2 position of the glycerol backbone. PA is then transferred to the inner mitochondrial membrane to continue cardiolipin synthesis. Fourth, magnesium-dependent phosphatidate cytidylyltransferase catalyzes the conversion of PA into CDP-diacylglycerol. Fifth, CDP-diacylglycerol--glycerol-3-phosphate 3-phosphatidyltransferase synthesizes phosphatidylglycerophosphate (PGP). Sixth, phosphatidylglycerophosphatase and protein-tyrosine phosphatase dephosphorylates PGP to form phosphatidylglycerol (PG). Last, cardiolipin synthase catalyzes the synthesis of cardiolipin by transferring a phosphatidyl group from a second CDP-diacylglycerol to PG. It requires a divalent metal cation cofactor.

References
PMID 3027100, PMID 3755721, PMID 3015943, PMID 1721057, PMID 16682971, PMID 16141072